# Cardiolipin Biosynthesis CL(a-13:0/i-13:0/a-17:0/i-13:0) (SMP0045638, PW046544)

Organism: Homo sapiens
Category: Disease

## Summary
Cardiolipin (CL) is an important component of the inner mitochondrial membrane where it constitutes about 20% of the total lipid composition. It is essential for the optimal function of numerous enzymes that are involved in mitochondrial energy metabolism. (Wikipedia) Cardiolipin biosynthesis occurs mainly in the mitochondria, but there also exists an alternative synthesis route for CDP-diacylglycerol that takes place in the endoplasmic reticulum. This second route may supplement this pathway. All membrane-localized enzymes are coloured dark green in the image. First, dihydroxyacetone phosphate (or glycerone phosphate) from glycolysis is used by the cytosolic enzyme glycerol-3-phosphate dehydrogenase [NAD(+)] to synthesize sn-glycerol 3-phosphate. Second, the mitochondrial outer membrane enzyme glycerol-3-phosphate acyltransferase esterifies an acyl-group to the sn-1 position of sn-glycerol 3-phosphate to form 1-acyl-sn-glycerol 3-phosphate (lysophosphatidic acid or LPA). Third, the enzyme 1-acyl-sn-glycerol-3-phosphate acyltransferase converts LPA into phosphatidic acid (PA or 1,2-diacyl-sn-glycerol 3-phosphate) by esterifying an acyl-group to the sn-2 position of the glycerol backbone. PA is then transferred to the inner mitochondrial membrane to continue cardiolipin synthesis. Fourth, magnesium-dependent phosphatidate cytidylyltransferase catalyzes the conversion of PA into CDP-diacylglycerol. Fifth, CDP-diacylglycerol--glycerol-3-phosphate 3-phosphatidyltransferase synthesizes phosphatidylglycerophosphate (PGP). Sixth, phosphatidylglycerophosphatase and protein-tyrosine phosphatase dephosphorylates PGP to form phosphatidylglycerol (PG). Last, cardiolipin synthase catalyzes the synthesis of cardiolipin by transferring a phosphatidyl group from a second CDP-diacylglycerol to PG. It requires a divalent metal cation cofactor. Newly synthesized cardiolipins undergo remodeling, a process carried out by the enzyme tafazzin. A mutated tafazzin gene disrupts this post-synthetic remodeling and causes Barth syndrome (BTHS), an X-linked human disease (PMID: 16973164). BTHS patients seem to lack acyl specificity and consequently, many potential cardiolipin species can exist (PMID: 16226238).

## Proteins
Phosphatidate cytidylyltransferase 2 (CDS2, O95674); Cardiolipin synthase (CRLS1, Q9UJA2); CDP-diacylglycerol--glycerol-3-phosphate 3-phosphatidyltransferase, mitochondrial (PGS1, Q32NB8); Glycerol-3-phosphate acyltransferase 1, mitochondrial (GPAM, Q9HCL2); Glycerol-3-phosphate dehydrogenase [NAD(+)], cytoplasmic (GPD1, P21695); Phosphatidylglycerophosphatase and protein-tyrosine phosphatase 1 (PTPMT1, Q8WUK0); 1-acyl-sn-glycerol-3-phosphate acyltransferase epsilon (AGPAT5, Q9NUQ2)

## Metabolites
Anteisotridecanoyl-CoA; CDP-DG(a-13:0/i-13:0); CDP-DG(a-17:0/i-13:0); CL(a-13:0/i-13:0/a-17:0/i-13:0); Coenzyme A; Cytidine monophosphate; Cytidine triphosphate; Dihydroxyacetone phosphate; Glycerol 3-phosphate; Hydrogen Ion; Isotridecanoyl-CoA; LPA(a-13:0/0:0); NAD; NADH; PA(a-13:0/i-13:0); PG(a-13:0/i-13:0); PGP(a-13:0/i-13:0); Phosphate; Pyrophosphate; Water

## Reactions and transport
1. NADH + Dihydroxyacetone phosphate + Hydrogen Ion => NAD + Glycerol 3-phosphate; catalyst: Glycerol-3-phosphate dehydrogenase [NAD(+)], cytoplasmic (GPD1)
2. Anteisotridecanoyl-CoA + Glycerol 3-phosphate => Coenzyme A + LPA(a-13:0/0:0); catalyst: Glycerol-3-phosphate acyltransferase 1, mitochondrial (GPAM)
3. LPA(a-13:0/0:0) + Isotridecanoyl-CoA => Coenzyme A + PA(a-13:0/i-13:0); catalyst: 1-acyl-sn-glycerol-3-phosphate acyltransferase epsilon (AGPAT5)
4. Cytidine triphosphate + PA(a-13:0/i-13:0) => CDP-DG(a-13:0/i-13:0) + Pyrophosphate; catalyst: Phosphatidate cytidylyltransferase 2 (CDS2); EC 2.7.7.41
5. CDP-DG(a-13:0/i-13:0) + Glycerol 3-phosphate => Cytidine monophosphate + PGP(a-13:0/i-13:0); catalyst: CDP-diacylglycerol--glycerol-3-phosphate 3-phosphatidyltransferase, mitochondrial (PGS1); EC 2.7.8.5
6. PGP(a-13:0/i-13:0) + Water => PG(a-13:0/i-13:0) + Phosphate; catalyst: Phosphatidylglycerophosphatase and protein-tyrosine phosphatase 1 (PTPMT1)
7. PG(a-13:0/i-13:0) + CDP-DG(a-17:0/i-13:0) => Cytidine monophosphate + CL(a-13:0/i-13:0/a-17:0/i-13:0); catalyst: Cardiolipin synthase (CRLS1)

## Linked pathways
Glycolysis via Dihydroxyacetone phosphate

## References
PMID 16678169, PMID 21173190, PMID 22409430, PMID 18238778, PMID 16460752, PMID 24549054, PMID 7772607, PMID 14702039, PMID 17974005